Cardiolipin Biosynthesis CL(a-15:0/16:0/18:2(9Z,11Z)/i-22:0) (SMP0314697)

Organism: Mus musculus
Category: Metabolite Pathway / Metabolic

Description:
Cardiolipin (CL) is an important component of the inner mitochondrial membrane where it constitutes about 20% of the total lipid composition. It is essential for the optimal function of numerous enzymes that are involved in mitochondrial energy metabolism (Wikipedia). Cardiolipin biosynthesis occurs mainly in the mitochondria, but there also exists an alternative synthesis route for CDP-diacylglycerol that takes place in the endoplasmic reticulum. This second route may supplement this pathway. All membrane-localized enzymes are coloured dark green in the image. First, dihydroxyacetone phosphate (or glycerone phosphate) from glycolysis is used by the cytosolic enzyme glycerol-3-phosphate dehydrogenase [NAD(+)] to synthesize sn-glycerol 3-phosphate. Second, the mitochondrial outer membrane enzyme glycerol-3-phosphate acyltransferase esterifies an acyl-group to the sn-1 position of sn-glycerol 3-phosphate to form 1-acyl-sn-glycerol 3-phosphate (lysophosphatidic acid or LPA). Third, the enzyme 1-acyl-sn-glycerol-3-phosphate acyltransferase converts LPA into phosphatidic acid (PA or 1,2-diacyl-sn-glycerol 3-phosphate) by esterifying an acyl-group to the sn-2 position of the glycerol backbone. PA is then transferred to the inner mitochondrial membrane to continue cardiolipin synthesis. Fourth, magnesium-dependent phosphatidate cytidylyltransferase catalyzes the conversion of PA into CDP-diacylglycerol. Fifth, CDP-diacylglycerol--glycerol-3-phosphate 3-phosphatidyltransferase synthesizes phosphatidylglycerophosphate (PGP). Sixth, phosphatidylglycerophosphatase and protein-tyrosine phosphatase dephosphorylates PGP to form phosphatidylglycerol (PG). Last, cardiolipin synthase catalyzes the synthesis of cardiolipin by transferring a phosphatidyl group from a second CDP-diacylglycerol to PG. It requires a divalent metal cation cofactor.

References:
PMID 3027100, PMID 3755721, PMID 3015943, PMID 1721057, PMID 16682971, PMID 16141072